lane121s003971_bin.1.s (franciscozorrilla/soil_auxo): genome-scale metabolic model of an organism or community that the file does not name
File lane121s003971_bin.1.s.xml in the GitHub repository franciscozorrilla/soil_auxo.
Description: This model was built with CarveMe version 1.5.1

The model has 1783 reactions, 1220 metabolites and 925 genes. Metabolites by compartment: cytosol 783, periplasm 222, extracellular space 215.
The model file names no subsystems; reactions are grouped by the subsystem or pathway that their identifiers have in BiGG, VMH, KEGG or MetaCyc, so a group may be only a fragment of its pathway.

Subsystems (reactions, genes):
- Exchange and demand reactions: 218, 0
- Transport, Inner Membrane: 175, 91
- Transport: 136, 140
- Cofactor and Prosthetic Group Biosynthesis: 103, 104
- Transport, Outer Membrane Porin: 99, 1
- Nucleotide Salvage Pathway: 99, 58
- Glycerophospholipid metabolism: 97, 14
- Alternate Carbon Metabolism: 89, 57
- Inorganic Ion Transport and Metabolism: 44, 25
- Cell Envelope Biosynthesis: 42, 30
- Transport, extracellular: 40, 40
- Murein Recycling: 30, 12
- Arginine and proline metabolism: 30, 38
- Membrane Lipid Metabolism: 30, 14
- Amino acids and related molecules: 26, 21
- Methionine Metabolism: 24, 20
- Transport, Outer Membrane: 21, 1
- Tyrosine, Tryptophan, and Phenylalanine Metabolism: 21, 21
- Purine and Pyrimidine Biosynthesis: 20, 20
- Valine, leucine, and isoleucine metabolism: 19, 16
- Glycolysis / Gluconeogenesis: 18, 29
- Cysteine Metabolism: 15, 17
- Oxidative Phosphorylation: 15, 22
- Nucleotides and nucleic acids: 14, 9
- Nitrogen metabolism: 13, 5
- Folate Metabolism: 13, 12
- Carbohydrates and related molecules: 13, 12
- Threonine and Lysine Metabolism: 13, 15
- Lipids: 12, 18
- Pyruvate metabolism: 12, 10
- Histidine metabolism: 12, 13
- Murein Biosynthesis: 12, 9
- Citric Acid Cycle: 10, 14
- Glycine and Serine Metabolism: 10, 11
- Amino Acid Metabolism: 9, 1
- Pentose phosphate pathway: 9, 7
- Alanine and Aspartate Metabolism: 8, 14
- Alternate Carbon and Nitrogen source, Amines and Polyamines Metabolism: 7, 0
- Anaplerotic Reactions: 7, 9
- Butanoate metabolism: 6, 6
- Coenzymes and prosthetic groups: 6, 7
- Membrane bioenergetics: 6, 16
- Valine, leucine and isoleucine degradation: 6, 8
- Aromatic Compounds Degradation, B Ketoadipate pathway: 5, 2
- 4 hydroxyphenylacetate catabolism: 5, 1
- Fatty Acid Degradation: 5, 9
- Lysine metabolism: 5, 2
- Nucleotide Metabolism: 4, 4
- Methylglyoxal Metabolism: 4, 5
- Starch and sucrose metabolism: 4, 3
- Purine metabolism: 4, 4
- Pyrimidine metabolism: 4, 3
- Glyoxylate Metabolism: 4, 2
- Fatty acid synthesis: 4, 10
- Xylan Metabolism: 4, 1
- Glyoxylate and dicarboxylate metabolism: 4, 3
- Transport of unknown mechanism: 3, 0
- Fructose and mannose metabolism: 3, 3
- Carbohydrate Metabolism: 3, 1
- Propanoate metabolism: 3, 2
- Glycerolipid metabolism: 3, 4
- Aromatic Compound degradation: 3, 2
- Folate biosynthesis: 3, 2
- Fatty acid activation: 3, 4
- Fatty Acid Metabolism: 3, 0
- Phosphate and sulfur: 3, 1
- Glutamate metabolism: 3, 3
- Central Metabolism: 3, 3
- Reactions with no subsystem: 3, 2
- Nucleotides: 2, 1
- 1 2 Propanediol Catabolism: 2, 1
- Lysine degradation: 2, 0
- Sulfur metabolism: 2, 1
- ATP-driven transport: 2, 6
- Glycine, serine and threonine metabolism: 2, 2
- ROS Detoxification: 2, 5
- Other Amino Acid Metabolism: 2, 1
- Cysteine and methionine metabolism: 2, 0
- PEP-dependent transporter: 2, 0
- Riboflavin metabolism: 2, 2
- TCA cycle: 2, 3
- Glucan Metabolism: 2, 1
- Tyrosine metabolism: 2, 1
- Respiratory chain: 2, 4
- Biomass and maintenance functions: 2, 2
- Cofactor and Prosthetic Group Metabolism: 2, 5
- Ubiquinone and other terpenoid-quinone biosynthesis: 1, 1
- Alanine, aspartate and glutamate metabolism: 1, 0
- Complex Alcohol Metabolism: 1, 1
- Benzoate degradation: 1, 1
- Secondary transporters: 1, 0
- Alternate Carbon, Butanediol Metabolism: 1, 7
- Lysine biosynthesis: 1, 1
- Purine metabolism (De novo): 1, 2
- Redox Metabolism: 1, 1
- Phenylalanine, tyrosine and tryptophan biosynthesis: 1, 2
- arsenate detoxification II: 1, 1
- Cell Envelope Biosynthesis, Cellulose Metabolism: 1, 0
- Sulfite metabolism: 1, 2
- Alternate Carbon and Nitrogen source, D Amino acids Metabolism: 1, 0
- Energy Metabolism: 1, 3
- Methane metabolism: 1, 2
- Iron uptake and metabolism: 1, 0
- Galactose metabolism: 1, 0
- One carbon pool by folate: 1, 1
- Glutathione metabolism: 1, 1
- Nitrite metabolism: 1, 1
- Cholesterol metabolism: 1, 0
- Terpenoid backbone biosynthesis: 1, 1
- Fatty acid elongation: 1, 7
- Laminarine Metabolism: 1, 1
- Alternate Carbon: 1, 0
- Inositol phosphate metabolism: 1, 0
- Inositol Metabolism: 1, 1
- Nicotinate and nicotinamide metabolism: 1, 1
- Channel-type facilitator: 1, 1
- Other: 1, 0
- Aromatic Acid Breakdown: 1, 1
- Photorespiration/Glyoxylate Degredation: 1, 1
- Porphyrin and chlorophyll metabolism: 1, 0
- NAD Metabolism: 1, 2
- Vitamins and Cofactor Biosynthesis: 1, 1
- Aromatic Compounds Degradation, Phenylacetyl CoA Catabolom: 1, 1
- Translation: 1, 1
- Glycogen and sucrose metabolism: 1, 0
- Oxidoreduction of electron transfer metabolites: 1, 1
- FUM transport: 1, 1
- Thiamin Biosynthesis: 1, 1
- Thiamine metabolism: 1, 2
- Tryptophan metabolism: 1, 2
- Aminosugar metabolism: 1, 1

Biomass reaction Biomass reaction: 0.000223 10-Formyltetrahydrofolate + 0.513689 L-Alanine + 0.000223 S-Adenosyl-L-methionine + 0.295792 L-Arginine + 0.241055 L-Asparagine + 0.241055 L-Aspartate + 54.1248 ATP + 0.005205 Calcium + 0.005205 Chloride + 0.000576 Coenzyme A + 0.0001 Co2+ + 0.133508 CTP + 0.000709 Copper + 0.09158 L-Cysteine + 0.026166 DATP + 0.027017 DCTP + 0.027017 DGTP + 0.026166 DTTP + 0.000223 Flavin adenine dinucleotide oxidized + 0.006715 Fe2+ + 0.007808 Iron (Fe3+) + 0.26316 L-Glutamine + 0.26316 L-Glutamate + 0.612638 Glycine + 0.215096 GTP + 48.6015 H2O + 0.094738 L-Histidine + 0.290529 L-Isoleucine + 0.195193 Potassium + 0.450531 L-Leucine + 0.343161 L-Lysine + 0.153686 L-Methionine + 0.008675 Magnesium + 0.000223 5,10-Methylenetetrahydrofolate + 0.000691 Manganese + 0.0001 Menaquinol 8 + 0.001831 Nicotinamide adenine dinucleotide + 0.000447 Nicotinamide adenine dinucleotide phosphate + 0.185265 L-Phenylalanine + 0.221055 L-Proline + 0.000223 Pyridoxal 5'-phosphate + 0.000223 Riboflavin C17H20N4O6 + 0.215792 L-Serine + 0.004338 Sulfate + 0.000223 5,6,7,8-Tetrahydrofolate + 0.000223 Thiamine diphosphate + 0.253687 L-Threonine + 0.056843 L-Tryptophan + 0.137896 L-Tyrosine + 0.1 Undecaprenyl-diphospho-N-acetylmuramoyl-(N-acetylglucosamine)-L-ala-D-glu-meso-2,6-diaminopimeloyl-D-ala-D-ala + 0.144104 UTP + 0.423162 L-Valine + 0.000341 Zinc => 53.95 ADP + 53.95 H+ + 53.9457 Phosphate + 0.773903 Diphosphate